One subsystem of AGORA2 Enterococcus faecalis B5076, a genome-scale metabolic model of Enterococcus faecalis B5076, version 2.01: 6 reactions and 7 genes.

1. Alanine glyoxylate aminotransferase (irreversible), EC 2.6.1.44
   L-alanine + glyoxylate -> Glycine + Pyruvate  (cytosol)
   Genes: SQU_RS17680 and SQU_RS17680

2. Alanine Racemase, EC 5.1.1.1
   L-alanine <-> D-alanine  (cytosol)
   Genes: 1157412.3.749.peg

3. D-alanine--D-alanine ligase (EC 6.3.2.4)
   2 D-alanine + ATP -> ADP + D-Alanyl-D-alanine + H+ + phosphate  (cytosol)

4. Argininosuccinate Lyase, EC 4.3.2.1
   N(omega)-(L-Arginino)succinate <-> L-arginine + Fumarate  (cytosol)
   Genes: 1157412.3.2075_25.peg

5. L-Asparagine Amidohydrolase / Cyanoamino Acid Metabolism / Nitrogen Metabolism Ec:3.5.1.1 Ec:3.5.1.38
   L-asparagine + H2O -> L-aspartate + Ammonium  (cytosol)
   Genes: 1157412.3.1049_15.peg

6. Aspartate Transaminase, EC 2.6.1.1
   2-Oxoglutarate + L-aspartate <-> L-glutamate + Oxaloacetate  (cytosol)
   Genes: 1157412.3.157.peg or 1157412.3.2085.peg or 1157412.3.789.peg

Subsystem: Alanine and aspartate metabolism